626940.0 (lanl/friendlyNets): Sulfur metabolism
Organism: Phascolarctobacterium succinatutens
3 reactions and 1 gene.
The model file names no subsystems; reactions are grouped by the subsystem or pathway that their identifiers have in BiGG, VMH, KEGG or MetaCyc, so a group may be only a fragment of its pathway.

1. adenosine 3',5'-bisphosphate,sulfite:oxidized-thioredoxin oxidoreductase (3'-phosphoadenosine-5'-phosphosulfate -forming), EC 1.8.4.8
   3-phosphoadenylylsulfate + trdrd => Adenosine 3-5-bisphosphate + H+ + Sulfite + trdox  (cytosol)
   Genes: UQT41752.1

2. hydrogen-sulfide:flavocytochrome c oxidoreductase, EC 1.8.2.3
   2 Cytochrome c3+ + H2S => S + H+ + 2 Cytochrome c2+  (cytosol)

3. rxn40040_c0
   5 H2O + 8 Cytochrome c3+ + H2S2O3 => 2 Sulfate + 11 H+ + 8 Cytochrome c2+  (cytosol)